Escherichia_albertii_Metacyc (JunGeng/Microbiota-D3): 8-amino-7-oxononanoate biosynthesis I
Organism: Escherichia albertii
10 reactions and 7 genes.

- 3-Ketoglutaryl-ACP-methyl-ester + NADPH + H+ -> 3-Hydroxyglutaryl-ACP-methyl-ester + NADP+ in the system. 3-oxo-glutaryl-[acp] methyl ester reductase (EC 1.1.1.100), encoded by fabG.
- 3-Hydroxyglutaryl-ACP-methyl-ester -> Enoylglutaryl-ACP-methyl-esters + H2O in the system. 3-hydroxyglutaryl-[acp] methyl ester dehydratase (EC 4.2.1.59), encoded by fabZ.
- Enoylglutaryl-ACP-methyl-esters + NADH + H+ -> Glutaryl-ACP-methyl-esters + NAD+ in the system. enoylglutaryl-[acp] methyl ester reductase (EC 1.3.1.9), encoded by fabI.
- Glutaryl-ACP-methyl-esters + Malonyl-acyl-carrierprotein- + H+ -> 3-Ketopimeloyl-ACP-methyl-esters + Acyl carrier protein + CO2 in the system. 3-oxo-pimeloyl-[acp] methyl ester synthase (EC 2.3.1.179, 2.3.1.41), encoded by fabB.
- 3-Ketopimeloyl-ACP-methyl-esters + NADPH + H+ -> 3-hydroxypimeloyl-ACP-methyl-esters + NADP+ in the system. 3-oxo-pimeloyl-[acp] methyl ester reductase (EC 1.1.1.100), encoded by fabG.
- 3-hydroxypimeloyl-ACP-methyl-esters -> Enoylpimeloyl-ACP-methyl-esters + H2O in the system. 3-hydroxypimeloyl-[acp] methyl ester dehydratase (EC 4.2.1.59), encoded by fabZ.
- Enoylpimeloyl-ACP-methyl-esters + NADH + H+ -> NAD+ + O-[S-(6-methoxycarbonylhexanoyl)pantetheine-4'-phosphoryl]-L-serine(1-) residue in the system. enoylpimeloyl-[acp] methyl ester reductase (EC 1.3.1.9), encoded by fabI.
- O-[S-(6-methoxycarbonylhexanoyl)pantetheine-4'-phosphoryl]-L-serine(1-) residue + H2O -> methanol + H+ + 7-Hydroxy-7-oxoheptanoyl-[acyl-carrier protein] in the system. pimeloyl-[acp] methyl ester esterase;pimeloyl-[acyl-carrier protein] methyl ester esterase;pimelyl-[acyl-carrier protein] methyl ester esterase (EC 3.1.1.85), encoded by bioH.
- L-alanine + H+ + 7-Hydroxy-7-oxoheptanoyl-[acyl-carrier protein] -> 8-amino-7-oxononanoate + Acyl carrier protein + CO2 in the system. 8-amino-7-oxononanoate synthase (EC 2.3.1.47), encoded by WP_113622840.1.
- Malonyl-acyl-carrierprotein- + S-Adenosyl-L-methionine -> S-adenosyl-L-homocysteine + Malonyl-acp-methyl-ester in the system. malonyl-CoA methyltransferase (EC 2.1.1.197), encoded by WP_059238482.1.